Propanoate metabolism in Helicobacter pylori (strain 51)
Subsystem of Path2Models BMID000000142486, a genome-scale metabolic model of Helicobacter pylori (strain 51). It holds 6 reactions and 11 genes.
The model assigns no subsystems; reactions are grouped by the KEGG pathway of their KEGG reaction, so a group may be only a fragment of its pathway. Arrows are two-way because the pipeline did not curate directions.

- CoA + acetoacetyl-CoA(4-) <-> 2 acetyl-CoA(4-) in the intracellular. Acetyl-CoA:acetyl-CoA C-acetyltransferase (EC 2.3.1.16, 2.3.1.9), encoded by KHP_0632.
- H(+) + malonyl-CoA(5-) + ADP + phosphate <-> acetyl-CoA(4-) + ATP + bicarbonate in the intracellular. Acetyl-CoA:carbon-dioxide ligase (ADP-forming) (EC 6.4.1.2), encoded by KHP_0762 or KHP_0888 or KHP_0985 or KHP_0986.
- (2S,3R)-3-hydroxybutane-1,2,3-tricarboxylate <-> (Z)-but-2-ene-1,2,3-tricarboxylate + H2O in the intracellular. (2S,3R)-3-Hydroxybutane-1,2,3-tricarboxylate hydro-lyase (EC 4.2.1.99), encoded by KHP_0548.
- H(+) + AMP + propionyl-CoA(4-) <-> CoA + propanoyl-AMP(1-) in the intracellular. Propionyladenylate:CoA propionyltransferase (EC 6.2.1.1, 6.2.1.17), encoded by KHP_0390.
- H(+) + ATP + propionate <-> diphosphate(3-) + propanoyl-AMP(1-) in the intracellular. ATP:propanoate adenylyltransferase (EC 2.8.3.1, 6.2.1.1, 6.2.1.17), encoded by KHP_0390.
- 2 H(+) + CO(2) + 2 reduced ferredoxin + propionyl-CoA(4-) <-> CoA + 2-oxobutanoate + 2 oxidized ferredoxin in the intracellular. 2-oxobutanoate:ferredoxin 2-oxidoreductase (CoA-propanoylating) (EC 1.2.7.1, 1.2.7.2), encoded by KHP_1009 or KHP_1010 or KHP_1011 or KHP_1012.

Genes: KHP_0632, KHP_0762, KHP_0888, KHP_0985, KHP_0986, KHP_0548, KHP_0390, KHP_1009, KHP_1010, KHP_1011, KHP_1012